Peptide metabolism in Escherichia coli O104 H4 str H112180280
Subsystem of AGORA2 Escherichia coli O104 H4 str H112180280, a genome-scale metabolic model of Escherichia coli O104 H4 str H112180280, version 2.01. It holds 18 reactions and 10 genes.

- L-alanyl-L-aspartate + H2O <=> L-alanine + L-aspartate in the cytosol. Hydrolysis of L-alanyl-L-aspartate (EC 3.4.11.23), encoded by (GQU_RS0202405 or WP_001018194.1) or GQU_RS0200800 or GQU_RS0215870 or GQU_RS0206520 or GQU_RS0202870 or GQU_RS0205985 or (GQU_RS0216535 or WP_000133582.1) or (GQU_RS0201240 or GQU_RS0205985). MetaNetX MNXR63966.
- L-alanyl-L-glutamine + H2O <=> L-alanine + L-glutamine in the cytosol. Hydrolysis of L-alanyl-L-glutamine (EC 3.4.11.23), encoded by (GQU_RS0202405 or WP_001018194.1) or GQU_RS0200800 or GQU_RS0215870 or GQU_RS0206520 or GQU_RS0202870 or GQU_RS0205985 or (GQU_RS0216535 or WP_000133582.1) or (GQU_RS0201240 or GQU_RS0205985). MetaNetX MNXR63967.
- L-alanyl-L-glutamate + H2O <=> L-alanine + L-glutamate in the cytosol. Hydrolysis of L-alanyl-L-glutamate (EC 3.4.11.23), encoded by (GQU_RS0202405 or WP_001018194.1) or GQU_RS0200800 or GQU_RS0215870 or GQU_RS0206520 or GQU_RS0202870 or GQU_RS0205985 or (WP_000133582.1 or GQU_RS0216535) or (GQU_RS0201240 or GQU_RS0205985). MetaNetX MNXR46338.
- L-alanylglycine + H2O <=> L-alanine + Glycine in the cytosol. Hydrolysis of L-alanylglycine (EC 3.4.11.23), encoded by (WP_001018194.1 or GQU_RS0202405) or GQU_RS0200800 or GQU_RS0215870 or GQU_RS0206520 or GQU_RS0202870 or GQU_RS0205985 or (GQU_RS0216535 or WP_000133582.1) or (GQU_RS0201240 or GQU_RS0205985). MetaNetX MNXR63968.
- L-alanyl-L-histidine + H2O <=> L-alanine + L-histidine in the cytosol. Hydrolysis of L-alanyl-L-histidine (EC 3.4.11.23), encoded by (WP_001018194.1 or GQU_RS0202405) or GQU_RS0200800 or GQU_RS0215870 or GQU_RS0206520 or GQU_RS0202870 or GQU_RS0205985 or (GQU_RS0216535 or WP_000133582.1) or (GQU_RS0201240 or GQU_RS0205985). MetaNetX MNXR63969.
- L-alanyl-L-leucine + H2O <=> L-alanine + L-leucine in the cytosol. Hydrolysis of L-alanyl-L-leucine (EC 3.4.11.23), encoded by (WP_001018194.1 or GQU_RS0202405) or GQU_RS0200800 or GQU_RS0215870 or GQU_RS0206520 or GQU_RS0202870 or GQU_RS0205985 or (GQU_RS0216535 or WP_000133582.1) or (GQU_RS0205985 or GQU_RS0201240). MetaNetX MNXR14387.
- L-alanyl-L-threonine + H2O <=> L-alanine + L-threonine in the cytosol. Hydrolysis of L-alanyl-L-threonine (EC 3.4.11.23), encoded by (WP_001018194.1 or GQU_RS0202405) or GQU_RS0200800 or GQU_RS0215870 or GQU_RS0206520 or GQU_RS0202870 or GQU_RS0205985 or (GQU_RS0216535 or WP_000133582.1) or (GQU_RS0201240 or GQU_RS0205985). MetaNetX MNXR80879.
- H2O + L-methionyl-L-alanine <=> L-alanine + L-methionine in the cytosol. Hydrolysis of L-methionyl-L-alanine (EC 3.4.11.23), encoded by (WP_001018194.1 or GQU_RS0202405) or GQU_RS0200800 or GQU_RS0215870 or GQU_RS0206520 or GQU_RS0202870 or GQU_RS0205985 or (WP_000133582.1 or GQU_RS0216535) or (GQU_RS0205985 or GQU_RS0201240). MetaNetX MNXR80876.
- Glycyl-L-methionine + H2O <=> Glycine + L-methionine in the cytosol. Hydrolysis of Glycyl-L-methionine (EC 3.4.11.23), encoded by (WP_001018194.1 or GQU_RS0202405) or GQU_RS0200800 or GQU_RS0215870 or GQU_RS0206520 or GQU_RS0202870 or GQU_RS0205985 or (GQU_RS0216535 or WP_000133582.1) or (GQU_RS0205985 or GQU_RS0201240). MetaNetX MNXR63965.
- Glycyl-L-asparagine + H2O <=> L-asparagine + Glycine in the cytosol. Hydrolysis of Glycyl-L-asparagine (EC 3.4.11.23), encoded by (GQU_RS0202405 or WP_001018194.1) or GQU_RS0200800 or GQU_RS0215870 or GQU_RS0206520 or GQU_RS0202870 or GQU_RS0205985 or (GQU_RS0216535 or WP_000133582.1) or (GQU_RS0201240 or GQU_RS0205985). MetaNetX MNXR63971.
- Glycyl-L-aspartate + H2O <=> L-aspartate + Glycine in the cytosol. Hydrolysis of Glycyl-L-aspartate (EC 3.4.11.23), encoded by (GQU_RS0202405 or WP_001018194.1) or GQU_RS0200800 or GQU_RS0215870 or GQU_RS0206520 or GQU_RS0202870 or GQU_RS0205985 or (WP_000133582.1 or GQU_RS0216535) or (GQU_RS0205985 or GQU_RS0201240). MetaNetX MNXR63975.
- Glycyl-L-glutamine + H2O <=> L-glutamine + Glycine in the cytosol. Hydrolysis of Glycyl-L-glutamine (EC 3.4.11.23), encoded by (WP_001018194.1 or GQU_RS0202405) or GQU_RS0200800 or GQU_RS0215870 or GQU_RS0206520 or GQU_RS0202870 or GQU_RS0205985 or (GQU_RS0216535 or WP_000133582.1) or (GQU_RS0201240 or GQU_RS0205985). MetaNetX MNXR63972.
- Glycyl-L-glutamate + H2O <=> L-glutamate + Glycine in the cytosol. Hydrolysis of Glycyl-L-glutamate (EC 3.4.11.23), encoded by (GQU_RS0202405 or WP_001018194.1) or GQU_RS0200800 or GQU_RS0215870 or GQU_RS0206520 or GQU_RS0202870 or GQU_RS0205985 or (WP_000133582.1 or GQU_RS0216535) or (GQU_RS0205985 or GQU_RS0201240). MetaNetX MNXR63973.
- Glycylleucine + H2O <=> Glycine + L-leucine in the cytosol. Hydrolysis of Glycylleucine (EC 3.4.11.2), encoded by (GQU_RS0202405 or WP_001018194.1) or GQU_RS0200800 or GQU_RS0215870 or GQU_RS0206520 or GQU_RS0202870 or GQU_RS0205985 or (GQU_RS0216535 or WP_000133582.1) or (GQU_RS0205985 or GQU_RS0201240). MetaNetX MNXR100349.
- Glycylphenylalanine + H2O <=> Glycine + L-phenylalanine in the cytosol. Hydrolysis of Glycylphenylalanine (EC 3.4.11.2), encoded by (GQU_RS0202405 or WP_001018194.1) or GQU_RS0200800 or GQU_RS0215870 or GQU_RS0206520 or GQU_RS0202870 or GQU_RS0205985 or (GQU_RS0216535 or WP_000133582.1) or (GQU_RS0205985 or GQU_RS0201240). MetaNetX MNXR100357.
- Glycylproline + H2O <=> Glycine + L-proline in the cytosol. Hydrolysis of Prolylglycine (EC 3.4.13.18), encoded by (WP_001018194.1 or GQU_RS0202405) or GQU_RS0200800 or GQU_RS0215870 or GQU_RS0206520 or GQU_RS0202870 or GQU_RS0205985 or (GQU_RS0216535 or WP_000133582.1) or (GQU_RS0201240 or GQU_RS0205985). MetaNetX MNXR100360.
- Glycyl-L-tyrosine + H2O <=> Glycine + L-tyrosine in the cytosol. Hydrolysis of Glycyl-L-tyrosine (EC 3.4.11.23), encoded by (WP_001018194.1 or GQU_RS0202405) or GQU_RS0200800 or GQU_RS0215870 or GQU_RS0206520 or GQU_RS0202870 or GQU_RS0205985 or (GQU_RS0216535 or WP_000133582.1) or (GQU_RS0205985 or GQU_RS0201240). MetaNetX MNXR29607.
- Gly-Cys + H2O => L-cysteine + Glycine in the cytosol. Gly-Cys aminopeptidase, encoded by (WP_001018194.1 or GQU_RS0202405) or GQU_RS0200800 or GQU_RS0215870 or GQU_RS0206520 or GQU_RS0202870 or GQU_RS0205985 or (WP_000133582.1 or GQU_RS0216535) or (GQU_RS0205985 or GQU_RS0201240). MetaNetX MNXR29604.

Genes: GQU_RS0202405, WP_001018194.1, GQU_RS0200800, GQU_RS0215870, GQU_RS0206520, GQU_RS0202870, GQU_RS0205985, GQU_RS0216535, WP_000133582.1, GQU_RS0201240